AGORA2 Campylobacter jejuni RM1221: Glutamate metabolism
Organism: Campylobacter jejuni RM1221
10 reactions and 12 genes.

- D-Glutamate ⇌ 5-Oxo-D-proline + H2O in the cytosol. D-Glutamate hydro-lyase (cyclizing), encoded by CJE_RS01785.
- D-Glutamate ⇌ L-glutamate in the cytosol. glutamate racemase (EC 5.1.1.3), encoded by 195099.5.1842.peg.
- 2-Oxoglutarate + L-alanine ⇌ L-glutamate + Pyruvate in the cytosol. L-Alanine Transaminase (EC 2.6.1.2), no gene assigned.
- ATP + L-glutamate + H+ ⇌ ADP + L-Glutamyl 1-phosphate in the cytosol. ATP:L-glutamate 1-phosphotransferase, encoded by WP_011049975.1 or CJE_RS07890.
- ATP + L-glutamate + Ammonium → ADP + L-glutamine + H+ + phosphate in the cytosol. Glutamine Synthetase (EC 6.3.1.2), encoded by 195099.5.806_18.peg.
- 2 L-glutamate + NADP+ ⇌ 2-Oxoglutarate + L-glutamine + H+ + NADPH in the cytosol. L-Glutamate:NADP+ oxidoreductase (transaminating) (EC 1.4.1.13), encoded by CJE_RS00040 and CJE_RS00035.
- 2-Oxoglutarate + L-glutamine + H+ + NADH → 2 L-glutamate + NAD+ in the cytosol. glutamate synthase (NADH2) (EC 1.4.1.13), encoded by 195099.5.7_1.peg or 195099.5.8_2.peg.
- L-glutamate + H+ → 4-Aminobutanoate + CO2 in the cytosol. Glutamate Decarboxylase (EC 4.1.1.15), encoded by CJE_RS04300 or WP_011049779.1.
- 1-Pyrroline-5-carboxylate + 2 H2O + NAD+ → L-glutamate + H+ + NADH in the cytosol. 1-pyrroline-5-carboxylate dehydrogenase (EC 1.5.1.12), encoded by CJE_RS08320.
- L-Glutamate 5-semialdehyde + H2O + NAD+ → L-glutamate + 2 H+ + NADH in the cytosol. 1-pyrroline-5-carboxylate dehydrogenase (EC 1.5.1.12), encoded by CJE_RS08320.